Cardiolipin Biosynthesis CL(i-12:0/18:0/a-21:0/23:0) (SMP0697614)

Organism: Rattus norvegicus
Category: Metabolite Pathway / Metabolic
Propagated by homology from SMP0239965

Description:
Cardiolipin (CL) is an important component of the inner mitochondrial membrane where it constitutes about 20% of the total lipid composition. It is essential for the optimal function of numerous enzymes that are involved in mitochondrial energy metabolism (Wikipedia). Cardiolipin biosynthesis occurs mainly in the mitochondria, but there also exists an alternative synthesis route for CDP-diacylglycerol that takes place in the endoplasmic reticulum. This second route may supplement this pathway. All membrane-localized enzymes are coloured dark green in the image. First, dihydroxyacetone phosphate (or glycerone phosphate) from glycolysis is used by the cytosolic enzyme glycerol-3-phosphate dehydrogenase [NAD(+)] to synthesize sn-glycerol 3-phosphate. Second, the mitochondrial outer membrane enzyme glycerol-3-phosphate acyltransferase esterifies an acyl-group to the sn-1 position of sn-glycerol 3-phosphate to form 1-acyl-sn-glycerol 3-phosphate (lysophosphatidic acid or LPA). Third, the enzyme 1-acyl-sn-glycerol-3-phosphate acyltransferase converts LPA into phosphatidic acid (PA or 1,2-diacyl-sn-glycerol 3-phosphate) by esterifying an acyl-group to the sn-2 position of the glycerol backbone. PA is then transferred to the inner mitochondrial membrane to continue cardiolipin synthesis. Fourth, magnesium-dependent phosphatidate cytidylyltransferase catalyzes the conversion of PA into CDP-diacylglycerol. Fifth, CDP-diacylglycerol--glycerol-3-phosphate 3-phosphatidyltransferase synthesizes phosphatidylglycerophosphate (PGP). Sixth, phosphatidylglycerophosphatase and protein-tyrosine phosphatase dephosphorylates PGP to form phosphatidylglycerol (PG). Last, cardiolipin synthase catalyzes the synthesis of cardiolipin by transferring a phosphatidyl group from a second CDP-diacylglycerol to PG. It requires a divalent metal cation cofactor.

References:
PMID 15057822, PMID 22673903, PMID 15489334, PMID 15632090